One subsystem of Path2Models BMID000000142348, a genome-scale metabolic model of Bordetella parapertussis (strain Bpp5): 4 reactions and 7 genes.
The model assigns no subsystems; reactions are grouped by the KEGG pathway of their KEGG reaction, so a group may be only a fragment of its pathway. Arrows are two-way because the pipeline did not curate directions.

1. D-alanine:D-alanine ligase (ADP-forming), EC 6.3.2.4
   H(+) + D-alanyl-D-alanine + ADP + phosphate <=> 2 D-alanine zwitterion + ATP  (intracellular)
   Genes: BN117_0934

2. D-Alanine:2-oxoglutarate aminotransferase, EC 2.6.1.21
   pyruvate + D-glutamate <=> D-alanine zwitterion + 2-oxoglutarate  (intracellular)
   Genes: BN117_0166 or BN117_0327

3. alanine racemase, EC 5.1.1.1
   D-alanine zwitterion <=> L-alanine zwitterion  (intracellular)
   Genes: BN117_1406 or BN117_3024

4. D-Alanine:poly(ribitol phosphate) ligase (AMP-forming), EC 6.1.1.13
   H(+) + diphosphate(3-) + AMP + O-D-alanyl-poly(ribitol phosphate) <=> D-alanine zwitterion + poly(ribitol phosphate) + ATP  (intracellular)
   Genes: BN117_3981 or BN117_3985

Subsystem: D-Alanine metabolism